# Bacterial secretion system - Helicobacter pylori PeCan4
KEGG pathway hpc03070
Organism: Helicobacter pylori PeCan4 (Prokaryotes > Bacteria > Campylobacterota > Helicobacter)
Derived from the reference map by orthology, which does not show that the pathway is active here.
Class: Environmental Information Processing > Membrane transport

Gram-negative bacteria secrete a wide range of proteins whose functions include biogenesis of organelles, such as pilli and flagella, nutrient acquisition, virulence, and efflux of drugs and other toxins. Six distinct secretion systems have been shown to mediate protein export through the inner and outer membranes of Gram-negative bacteria. These pathways are highly conserved throughout the Gram-negative bacterial species. In Gram-positive bacteria, secreted proteins are commonly translocated across the single membrane by the Sec pathway or the two-arginine (Tat) pathway.

[Genes]
  HPPC_03055: outer-membrane protein of the hefABC efflux system HefA [K12340]
  HPPC_07305: lipase-like protein [K12340]
  secD (HPPC_07880): preprotein translocase subunit SecD [K03072]
  secF (HPPC_07885): preprotein translocase subunit SecF [K03074]
  secE (HPPC_05880): preprotein translocase subunit SecE [K03073]
  secG (HPPC_06170): preprotein translocase subunit SecG [K03075]
  secY (HPPC_06395): preprotein translocase subunit SecY [K03076]
  yajC (HPPC_07875): preprotein translocase subunit YajC [K03210]
  HPPC_07075: putative inner membrane protein translocase component YidC [K03217]
  HPPC_03970: preprotein translocase subunit SecA [K03070; EC 7.4.2.8]
  HPPC_03865: cell division protein (ftsY) [K03110]
  HPPC_05610: signal recognition particle protein [K03106; EC 3.6.5.4]
  HPPC_01620: Sec-independent protein translocase protein tatA/E-like protein [K03116]
  HPPC_01950: sec-independent translocase [K03117]
  HPPC_01945: twin arginine-targeting protein translocase TatC [K03118]
  HPPC_04470: vacuolating cytotoxin [K11028]
  HPPC_02580: virB11-like cag pathogenicity islandencoded protein / ATPase protein [K03196; EC 7.4.2.8]

[Compounds on the reference map, across all species]
ATP
